BiGGr 562_28411: Purine metabolism
Organism: Escherichia coli (genome 562.28411)
3 reactions and 2 genes.
The model file names no subsystems; reactions are grouped by the subsystem or pathway that their identifiers have in BiGG, VMH, KEGG or MetaCyc, so a group may be only a fragment of its pathway.

1. guanylate cyclase (GUAC), EC 4.6.1.1, 4.6.1.2
   GTP(4-) → 3',5'-cyclic GMP(1-) + diphosphate(3-)  (cytosol)

2. guanosine-5'-triphosphate,3'-diphosphate diphosphatase (GDTP), EC 3.6.1.11, 3.6.1.40
   guanosine 3'-diphosphate 5'-triphosphate(7-) + H2O → hydron + phosphate + guanosine 3',5'-bis(diphosphate)(6-)  (cytosol)
   Genes: EKDJFMME_03780

3. guanine deaminase (GUAD_1), EC 3.5.4.3
   guanine + H2O + hydron → ammonium + 7H-xanthine  (cytosol)
   Genes: EKDJFMME_02889